One subsystem of SRR9222463.asm1 (Gibbons-Lab/2021_microbiome_course_data), a genome-scale metabolic model of an organism or community that the file does not name: 4 reactions and 4 genes.
The model file names no subsystems; reactions are grouped by the subsystem or pathway that their identifiers have in BiGG, VMH, KEGG or MetaCyc, so a group may be only a fragment of its pathway.

- Formaldehyde + H2O + Nicotinamide adenine dinucleotide → Formate + 2 H+ + Nicotinamide adenine dinucleotide - reduced in the cytosol. Aldehyde dehydrogenase  formaldehyde  NAD (EC 1.2.1.46), encoded by k79_104_64. Rhea 16425, 16426; KEGG R00604; MetaNetX MNXR95732.
- Ethanolamine + Reduced FMN + O2 → Acetaldehyde + FMN C17H19N4O9P + Nitrite + 6 H+ in the cytosol. Nitronate Monooxygenase, encoded by k79_171_84.
- Carboxymycobactin T (R=8 carbon, final carbon is carboxyl group) [cytosol] + Iron (Fe3+) [extracellular space] → Iron(III) chelated carboxymycobactin T (R=8 carbon, final carbon is carboxyl group) [cytosol]. CMCBTFL, encoded by k79_109_15 and k79_120_9. MetaNetX MNXR96798.
- Iron(III) chelated carboxymycobactin T (R=8 carbon, final carbon is carboxyl group) → Carboxymycobactin T (R=8 carbon, final carbon is carboxyl group) + Iron (Fe3+) + H+ in the cytosol. CMCBTFU, encoded by k79_109_15 and k79_120_9. MetaNetX MNXR96799.

Subsystem: Redox Metabolism